# Cyanoamino acid metabolism - Mycobacterium tuberculosis EAI5/NITR206
KEGG pathway mtue00460
Organism: Mycobacterium tuberculosis EAI5/NITR206 (Prokaryotes > Bacteria > Actinomycetota > Mycobacterium)
Projected from a reference pathway through KEGG orthologs, so not all of it need apply to this organism.
Class: Metabolism > Metabolism of other amino acids

[Reactions]
L-Asparagine => L-Aspartate. L-Asparagine + H2O <=> L-Aspartate + Ammonia (R00485, EC 3.5.1.1). Catalysed by L-asparaginase: J114_08260.
3-Cyano-L-alanine => gamma-Glutamyl-beta-cyanoalanine. 3-Cyano-L-alanine + L-Glutamate <=> gamma-Glutamyl-beta-cyanoalanine + H2O (R03970, EC 2.3.2.2). Catalysed by gamma-glutamyltranspeptidase / glutathione hydrolase: J114_04125, J114_12825.
3-Aminopropiononitrile => gamma-Glutamyl-beta-aminopropiononitrile. 3-Aminopropiononitrile + L-Glutamate <=> gamma-Glutamyl-beta-aminopropiononitrile + H2O (R03971, EC 2.3.2.2). Catalysed by gamma-glutamyltranspeptidase / glutathione hydrolase: J114_04125, J114_12825.
Dhurrin => (S)-4-Hydroxymandelonitrile. Dhurrin + H2O <=> (S)-4-Hydroxymandelonitrile + beta-D-Glucose (R10035, EC 3.2.1.21). Catalysed by beta-glucosidase: J114_01025.
Glycine <=> L-Serine. 5,10-Methylenetetrahydrofolate + Glycine + H2O <=> Tetrahydrofolate + L-Serine (R00945, EC 2.1.2.1). Catalysed by glycine hydroxymethyltransferase: glyA (J114_05910), glyA (J114_00385).
Prunasin => Mandelonitrile. Prunasin + H2O <=> Mandelonitrile + D-Glucose (R02558, EC 3.2.1.21). Catalysed by beta-glucosidase: J114_01025.
Amygdalin => Prunasin. Prunasin + D-Glucose <=> Amygdalin + H2O (R02985, EC 3.2.1.21). Catalysed by beta-glucosidase: J114_01025.
Lotaustralin => (2R)-2-Hydroxy-2-methylbutanenitrile. Lotaustralin + H2O <=> (2R)-2-Hydroxy-2-methylbutanenitrile + beta-D-Glucose (R10039, EC 3.2.1.21). Catalysed by beta-glucosidase: J114_01025.
Linamarin => Acetone cyanohydrin. Linamarin + H2O <=> Acetone cyanohydrin + beta-D-Glucose (R10040, EC 3.2.1.21). Catalysed by beta-glucosidase: J114_01025.

[Compounds on the reference map, across all species]
Ammonia; Glycine; L-Aspartate; L-Serine; L-Phenylalanine; L-Tyrosine; L-Cysteine; L-Asparagine; L-Valine; Glutamate; L-Isoleucine; Formamide; Mandelonitrile; Prunasin; Hydrogen cyanide; Alanine; Linamarin; 3-Cyano-L-alanine; Acetone cyanohydrin; N-Hydroxy-L-tyrosine; (E)-2-Methylpropanal oxime; (S)-4-Hydroxymandelonitrile; (E)-4-Hydroxyphenylacetaldoxime; Dhurrin; 3-Aminopropiononitrile; gamma-Glutamyl-beta-cyanoalanine; alpha-Aminopropiononitrile; gamma-Amino-gamma-cyanobutanoate; gamma-Glutamyl-beta-aminopropiononitrile; Amygdalin; Lotaustralin; N,N-Dihydroxy-L-tyrosine; Phenylacetonitrile; (Z)-Phenylacetaldehyde oxime; (2R)-2-Hydroxy-2-methylbutanenitrile; (E)-2-Methylbutanal oxime; N-Hydroxy-L-phenylalanine; (E)-Phenylacetaldoxime; N,N-Dihydroxy-L-phenylalanine; N-Hydroxy-L-isoleucine; N,N-Dihydroxy-L-isoleucine; (Z)-2-Methylbutanal oxime; N-Hydroxy-L-valine; N,N-Dihydroxy-L-valine; (Z)-2-Methylpropanal oxime

[Related pathways]
Alanine, aspartate and glutamate metabolism; Glycine, serine and threonine metabolism; Cysteine and methionine metabolism; Valine, leucine and isoleucine biosynthesis; Tyrosine metabolism; Phenylalanine metabolism; beta-Alanine metabolism; Selenocompound metabolism; D-Amino acid metabolism; Glutathione metabolism; Nitrogen metabolism
